One subsystem of AGORA2 Enterococcus durans ATCC 6056, a genome-scale metabolic model of Enterococcus durans ATCC 6056, version 2.01: 16 reactions and 18 genes.

1. L-aspartate oxidase, EC 1.4.3.16
   L-aspartate + Water + O2 → Hydrogen peroxide + Ammonium + Oxaloacetate  (cytosol)
   Genes: g.29871.CDS.1377 or g.29871.CDS.1482
   MetaNetX MNXR81763

2. L-aspartate oxidase, EC 1.4.3.16
   L-aspartate + O2 → Hydrogen peroxide + proton + Iminoaspartate  (cytosol)
   Genes: 1140001.4.1321.peg or 1140001.4.1322.peg
   MetaNetX MNXR81767

3. quinolinate synthase, EC 4.1.99.-
   Dihydroxyacetone phosphate + Iminoaspartate → 2 Water + hydrogenphosphate + quinolinate(2-)  (cytosol)
   Genes: 1140001.4.1324.peg or 1140001.4.1325.peg
   MetaNetX MNXR84092

4. Nicotinate-Nucleotide Diphosphorylase (Carboxylating), EC 2.4.2.19
   2 proton + 5-Phospho-alpha-D-ribose 1-diphosphate + quinolinate(2-) → Carbon dioxide + Nicotinate D-ribonucleotide + Diphosphate  (cytosol)
   Genes: 1140001.4.1323.peg
   Rhea 12736; KEGG R03348; MetaNetX MNXR101980

5. Nicotinate-Nucleotide Adenylyltransferase, EC 2.7.7.1, 2.7.7.18
   ATP + proton + Nicotinate D-ribonucleotide → Deamino-NAD+ + Diphosphate  (cytosol)
   Genes: 1140001.4.892_4.peg
   Rhea 22863; KEGG R03005; MetaNetX MNXR101978

6. NAD synthase (nh3), EC 6.3.1.5, 6.3.5.1
   ATP + Deamino-NAD+ + Ammonium → AMP + proton + Nicotinamide adenine dinucleotide + Diphosphate  (cytosol)
   Genes: 1140001.4.1222.peg
   Rhea 21191; KEGG R00189; MetaNetX MNXR101897

7. Nicotinate-nucleotide dimethylbenzimidazole phosphoribosyltransferase, EC 2.4.2.21
   5,6-Dimethylbenzimidazole + Nicotinate D-ribonucleotide → N1-(5-Phospho-alpha-D-ribosyl)-5,6-dimethylbenzimidazole + proton + Nicotinate  (cytosol)
   MetaNetX MNXR3837

8. NAPRTase, EC 2.4.2.11
   proton + Nicotinate + 5-Phospho-alpha-D-ribose 1-diphosphate → Nicotinate D-ribonucleotide + Diphosphate  (cytosol)
   Genes: g.29871.CDS.1420
   MetaNetX MNXR101910

9. nucleotide phosphatase, EC 2.4.2.1
   proton + Nicotinate + alpha-D-Ribose 1-phosphate ⇌ Nicotinate D-ribonucleoside + hydrogenphosphate  (cytosol)
   Genes: g.29871.CDS.827 or g.29871.CDS.739
   MetaNetX MNXR3856

10. L-aspartate oxidase, EC 1.4.3.16
   L-aspartate + FMN → Reduced FMN + proton + Iminoaspartate  (cytosol)
   Genes: 1140001.3.peg.2635 or 1140001.3.peg.2636

11. NAD Kinase, EC 2.7.1.23
   ATP + Nicotinamide adenine dinucleotide → ADP + proton + Nicotinamide adenine dinucleotide phosphate  (cytosol)
   Genes: g.29871.CDS.1521
   Rhea 18632; KEGG R00104; MetaNetX MNXR101882

12. NAD kinase (dTTP), EC 2.7.1.23
   dTTP + Nicotinamide adenine dinucleotide → dTDP + proton + Nicotinamide adenine dinucleotide phosphate  (cytosol)
   Genes: g.29871.CDS.1521
   MetaNetX MNXR94325

13. nicotinamide-nucleotide adenylyltransferase, EC 2.7.7.1, 2.7.7.18
   ATP + proton + NMN → Nicotinamide adenine dinucleotide + Diphosphate  (cytosol)
   Genes: g.29871.CDS.272
   Rhea 21363; KEGG R00137; MetaNetX MNXR95841

14. NMN phosphatase, EC 3.1.3.2
   ADP + proton + NMN → ATP + N-Ribosylnicotinamide  (cytosol)
   Genes: g.29871.CDS.1774
   MetaNetX MNXR4644

15. Purine-Nucleoside Phosphorylase, EC 2.4.2.-, 2.4.2.1
   hydrogenphosphate + N-Ribosylnicotinamide ⇌ proton + Nicotinamide + alpha-D-Ribose 1-phosphate  (cytosol)
   Genes: g.29871.CDS.827 or g.29871.CDS.739
   KEGG R02294; MetaNetX MNXR103048

16. nicotinamidase, EC 3.5.1.19
   Water + Nicotinamide → Nicotinate + Ammonium  (cytosol)
   Genes: g.29871.CDS.479
   MetaNetX MNXR83458

Genes: g.29871.CDS.1377, g.29871.CDS.1482, 1140001.4.1321.peg, 1140001.4.1322.peg, 1140001.3.peg.2635, 1140001.3.peg.2636, g.29871.CDS.1521, 1140001.4.1222.peg, g.29871.CDS.1420, g.29871.CDS.272, g.29871.CDS.1774, g.29871.CDS.479, 1140001.4.892_4.peg, 1140001.4.1323.peg, g.29871.CDS.827, g.29871.CDS.739, 1140001.4.1324.peg, 1140001.4.1325.peg

Subsystem: NAD metabolism